One subsystem of Path2Models BMID000000142739, a genome-scale metabolic model of Buchnera aphidicola subsp. Acyrthosiphon pisum (strain JF99): 3 reactions and 6 genes.
The model assigns no subsystems; reactions are grouped by the KEGG pathway of their KEGG reaction, so a group may be only a fragment of its pathway. Arrows are two-way because the pipeline did not curate directions.

1. UDP-N-acetylmuramoyl-L-alanine:D-glutamate ligase(ADP-forming), EC 6.3.2.9
   H(+) + ADP + phosphate + UDP-N-acetylmuramoyl-L-alanyl-D-glutamate(4-) <=> UDP-N-acetylmuramoyl-L-alaninate(3-) + ATP + D-glutamate  (intracellular)
   Genes: CWS_01155 or MetaCyc_BU218_MONOMER

2. glutamate racemase, EC 5.1.1.3
   L-glutamate <=> D-glutamate  (intracellular)
   Genes: CWS_02855 or MetaCyc_BU554_MONOMER

3. UDP-N-acetylmuramate:L-alanine ligase (ADP-forming), EC 6.3.2.8
   H(+) + UDP-N-acetylmuramoyl-L-alaninate(3-) + ADP + phosphate <=> ATP + L-alanine zwitterion + UDP-N-acetyl-alpha-D-muramate  (intracellular)
   Genes: CWS_01135 or MetaCyc_BU215_MONOMER

Subsystem: D-Glutamine and D-glutamate metabolism